AGORA2 Escherichia coli EC4437: CoA synthesis
Organism: Escherichia coli EC4437
13 reactions and 12 genes.

1. ATP:Pantothenate 4-Phosphotransferase (r0578), EC 2.7.1.33
   ATP + pantetheine <-> ADP + proton + Pantetheine 4-phosphate  (cytosol)
   Genes: 1005533.3.5013_7.peg

2. Phosphopantetheine Adenylyltransferase (Ec 2.7.7.3) (PTPAT)
   ATP + proton + Pantetheine 4-phosphate -> Dephospho-CoA + Diphosphate  (cytosol)
   Genes: 1005533.3.4606_15.peg

3. Dephospho Coenzyme A Kinase (DPCOAK), EC 2.7.1.24
   ATP + Dephospho-CoA -> ADP + Coenzyme A + proton  (cytosol)
   Genes: 1005533.3.316_12.peg

4. 2 dehydropantoate formaldehyde lyase 3 methyl 2 oxobutanoate forming (2DHPL)
   2-Dehydropantoate <-> 3-methyl-2-oxobutanoate + formaldehyde  (cytosol)
   Genes: ECEC4437_RS01550

5. 3-methyl-2-oxobutanoate hydroxymethyltransferase (MOHMT), EC 2.1.2.11
   3-methyl-2-oxobutanoate + Water + 5,10-Methylenetetrahydrofolate -> 2-Dehydropantoate + 5,6,7,8-Tetrahydrofolate  (cytosol)
   Genes: 1005533.3.348.peg

6. 2-dehydropantoate 2-reductase (DPR), EC 1.1.1.169
   2-Dehydropantoate + proton + Nicotinamide adenine dinucleotide phosphate - reduced -> Nicotinamide adenine dinucleotide phosphate + (R)-Pantoate  (cytosol)
   Genes: 1005533.3.689.peg

7. pantothenate synthase (PANTS), EC 6.3.2.1
   beta-alanine + ATP + (R)-Pantoate -> AMP + proton + (R)-Pantothenate + Diphosphate  (cytosol)
   Genes: 1005533.3.347.peg

8. Pantothenate Kinase (PNTK), EC 2.7.1.33
   ATP + (R)-Pantothenate -> D-4-Phosphopantothenate + ADP + proton  (cytosol)
   Genes: 1005533.3.5013_7.peg

9. Phosphopantothenate-Cysteine Ligase (PPNCL3), EC 6.3.2.-, 6.3.2.5
   D-4-Phosphopantothenate + ATP + L-cysteine -> N-((R)-4-Phosphopantothenoyl)-L-cysteine + AMP + proton + Diphosphate  (cytosol)
   Genes: ECEC4437_RS03590

10. Phosphopantothenoylcysteine Decarboxylase (PPCDC), EC 4.1.1.36
   N-((R)-4-Phosphopantothenoyl)-L-cysteine + proton -> Carbon dioxide + Pantetheine 4-phosphate  (cytosol)
   Genes: 1005533.3.4611.peg

11. (R)-4-Phosphopantothenate:L-Cysteine Ligase Ec:6.3.2.5 (r0671)
   D-4-Phosphopantothenate + CTP + L-cysteine -> N-((R)-4-Phosphopantothenoyl)-L-cysteine + CMP + proton + Diphosphate  (cytosol)
   Genes: 1005533.3.4611.peg

12. acyl-carrier protein synthase (ACPS1), EC 2.7.8.7
   apoprotein + Coenzyme A -> acyl carrier protein + proton + adenosine 3,5-bismonophosphate(4-)  (cytosol)
   Genes: ECEC4437_RS18630 or ECEC4437_RS08865

13. [acyl-carrier-protein] phosphodiesterase (ACPpds), EC 3.1.4.14
   acyl carrier protein + Water -> apoprotein + proton + Pantetheine 4-phosphate  (cytosol)
   Genes: ECEC4437_RS22210